# Nitrogen metabolism - Pandoraea pnomenusa DSM 16536
KEGG pathway ppnm00910
Organism: Pandoraea pnomenusa DSM 16536 (Prokaryotes > Bacteria > Betaproteobacteria > Pandoraea)
Genes are placed on KEGG's reference pathway by orthology. The organism may not use every step.
Class: Metabolism > Energy metabolism

Assimilatory nitrate reduction, nitrate => ammonia (module M00531, complete in this genome):
(1) Nitrate <=> Nitrite. Nitrite + Acceptor + H2O <=> Nitrate + Reduced acceptor (R00798, EC 1.7.99.-). Catalysed by nitrate reductase / nitrite oxidoreductase, alpha subunit: narZ (LV28_02520); nitrate reductase / nitrite oxidoreductase, beta subunit: narH (LV28_02515); assimilatory nitrate reductase catalytic subunit: LV28_08120; nitrate reductase gamma subunit: LV28_02505.
(2) Nitrite => Ammonia. Ammonia + 3 NAD+ + 2 H2O <=> Nitrite + 3 NADH + 3 H+ (R00787, EC 1.7.1.4). Catalysed by nitrite reductase [NAD(P)H] small subunit: LV28_08125; nitrite reductase [NAD(P)H] large subunit: LV28_08130. Alternatively: Ammonia + 3 NADP+ + 2 H2O <=> Nitrite + 3 NADPH + 3 H+ (R00789, EC 1.7.1.4). Catalysed by nitrite reductase [NAD(P)H] small subunit: LV28_08125; nitrite reductase [NAD(P)H] large subunit: LV28_08130.

Further reactions:
  Nitrate => Nitrite. Nitrate + Hydroquinone <=> Nitrite + Quinone + H2O (R09497, EC 1.7.5.1). Catalysed by nitrate reductase / nitrite oxidoreductase, alpha subunit: narZ; nitrate reductase / nitrite oxidoreductase, beta subunit: narH; nitrate reductase gamma subunit: LV28_02505.
  Ammonia => L-Glutamine. ATP + L-Glutamate + Ammonia <=> ADP + Orthophosphate + L-Glutamine (R00253, EC 6.3.1.2). Catalysed by glutamine synthetase: glnA (LV28_00285).
  L-Glutamate <=> Ammonia. L-Glutamate + NAD+ + H2O <=> 2-Oxoglutarate + Ammonia + NADH + H+ (R00243, EC 1.4.1.2, 1.4.1.3). Catalysed by glutamate dehydrogenase (NAD(P)+): LV28_18380; glutamate dehydrogenase: LV28_06385.
  L-Glutamate <=> Ammonia. L-Glutamate + NADP+ + H2O <=> 2-Oxoglutarate + Ammonia + NADPH + H+ (R00248, EC 1.4.1.13, 1.4.1.3). Catalysed by glutamate dehydrogenase (NAD(P)+): LV28_18380; glutamate synthase (NADPH) large chain: LV28_12670; glutamate synthase (NADPH) small chain: gltD (LV28_12665).
  L-Glutamine => L-Glutamate. 2 L-Glutamate + NADP+ <=> L-Glutamine + 2-Oxoglutarate + NADPH + H+ (R00114, EC 1.4.1.13). Catalysed by glutamate synthase (NADPH) large chain: LV28_12670; glutamate synthase (NADPH) small chain: gltD.
  CO2 => HCO3-. HCO3- + H+ <=> CO2 + H2O (R10092, EC 4.2.1.1). Catalysed by carbonic anhydrase: LV28_02010, LV28_16385; carbonic anhydrase: LV28_23545.
  2-Nitropropane => Nitrite. Ethylnitronate + Oxygen + Reduced FMN <=> Acetaldehyde + Nitrite + FMN + H2O (R00025, EC 1.13.12.16). Catalysed by nitronate monooxygenase: LV28_01535, LV28_16245, LV28_21690.

Other genes on the map:
  LV28_02495: MFS transporter [K02575]
  LV28_05150: MFS transporter [K02575]

Modules complete in this genome:
  Assimilatory nitrate reduction, nitrate => ammonia (M00531)
